One carbon pool by folate - Prochlorococcus marinus MIT 9312
KEGG pathway pmi00670
Organism: Prochlorococcus marinus MIT 9312 (Prokaryotes > Bacteria > Cyanobacteriota > Prochlorococcus)
Projected from a reference pathway through KEGG orthologs, so not all of it need apply to this organism.
Class: Metabolism > Metabolism of cofactors and vitamins

[C1-unit interconversion, prokaryotes (module M00140, partly present)]
1) Tetrahydrofolate <=> 5,10-Methylenetetrahydrofolate. 5,10-Methylenetetrahydrofolate + Glycine + H2O <=> Tetrahydrofolate + L-Serine (R00945, EC 2.1.2.1). Catalysed by glycine hydroxymethyltransferase: PMT9312_0260.
2) 5,10-Methylenetetrahydrofolate <=> 5,10-Methenyltetrahydrofolate. 5,10-Methylenetetrahydrofolate + NADP+ <=> 5,10-Methenyltetrahydrofolate + NADPH (R01220, EC 1.5.1.5). Catalysed by methylenetetrahydrofolate dehydrogenase (NADP+) / methenyltetrahydrofolate cyclohydrolase: PMT9312_1080.
3) 5,10-Methenyltetrahydrofolate <=> 10-Formyltetrahydrofolate. 5,10-Methenyltetrahydrofolate + H2O <=> 10-Formyltetrahydrofolate + H+ (R01655, EC 3.5.4.9). Catalysed by methylenetetrahydrofolate dehydrogenase (NADP+) / methenyltetrahydrofolate cyclohydrolase: PMT9312_1080.
4) 10-Formyltetrahydrofolate <=> Tetrahydrofolate. Reaction R00943. No gene is listed for this step.

[Methionine degradation (module M00035, partly present)]
1) L-Methionine => S-Adenosyl-L-methionine. Orthophosphate + Diphosphate + S-Adenosyl-L-methionine <=> ATP + L-Methionine + H2O (R00177, EC 2.5.1.6). Catalysed by S-adenosylmethionine synthetase: PMT9312_0317.
2) S-Adenosyl-L-methionine => S-Adenosyl-L-homocysteine. S-Adenosyl-L-methionine + DNA cytosine <=> S-Adenosyl-L-homocysteine + 5-Methylcytosine in DNA (R04858, EC 2.1.1.37). Catalysed by DNA (cytosine-5)-methyltransferase 1: PMT9312_0378.
3) S-Adenosyl-L-homocysteine => L-Homocysteine. S-Adenosyl-L-homocysteine + H2O <=> Adenosine + L-Homocysteine (R00192, EC 3.13.2.1). Catalysed by adenosylhomocysteinase: PMT9312_1718.
4) L-Serine + L-Homocysteine => L-Cystathionine. Reaction R01290. No gene is listed for this step.

[Further reactions]
  5-Methyltetrahydrofolate <=> Tetrahydrofolate. 5-Methyltetrahydrofolate + L-Homocysteine <=> Tetrahydrofolate + L-Methionine (R00946, EC 2.1.1.13). Catalysed by 5-methyltetrahydrofolate--homocysteine methyltransferase: PMT9312_0923.
  Tetrahydrofolate <=> 5,10-Methylenetetrahydrofolate. [Protein]-S8-aminomethyldihydrolipoyllysine + Tetrahydrofolate <=> Dihydrolipoylprotein + 5,10-Methylenetetrahydrofolate + Ammonia (R04125, EC 2.1.2.10). Catalysed by glycine cleavage system T protein (aminomethyltransferase): PMT9312_1780.
  5,10-Methylenetetrahydrofolate <=> Tetrahydrofolate. 5,10-Methylenetetrahydrofolate + dUMP + NADPH + H+ <=> Tetrahydrofolate + dTMP + NADP+ (R06613, EC 2.1.1.148). Catalysed by thymidylate synthase (FAD): PMT9312_0245.
  5,10-Methylenetetrahydrofolate => 5-Methyltetrahydrofolate. 5-Methyltetrahydrofolate + NAD+ <=> 5,10-Methylenetetrahydrofolate + NADH + H+ (R07168, EC 1.5.1.54). Catalysed by methylenetetrahydrofolate reductase (NADH): PMT9312_0155.
  5,10-Methenyltetrahydrofolate => Folinic acid. Folinic acid <=> 5,10-Methenyltetrahydrofolate + H2O (R02300, EC 2.1.2.10). Catalysed by glycine cleavage system T protein (aminomethyltransferase): PMT9312_1780.
  Folinic acid => 5,10-Methenyltetrahydrofolate. ATP + Folinic acid + H+ <=> ADP + Orthophosphate + 5,10-Methenyltetrahydrofolate (R02301, EC 6.3.3.2). Catalysed by 5-formyltetrahydrofolate cyclo-ligase: PMT9312_1064.
  5,10-Methenyltetrahydrofolate => Tetrahydrofolate. 5'-Phosphoribosylglycinamide + 5,10-Methenyltetrahydrofolate + H2O <=> 5'-Phosphoribosyl-N-formylglycinamide + Tetrahydrofolate (R04326, EC 2.1.2.2). Catalysed by phosphoribosylglycinamide formyltransferase 1: PMT9312_0909.
  10-Formyltetrahydrofolate => Tetrahydrofolate. 10-Formyltetrahydrofolate + H2O <=> Formate + Tetrahydrofolate (R00944, EC 3.5.1.10). Catalysed by formyltetrahydrofolate deformylase: PMT9312_1795.
  10-Formyltetrahydrofolate <=> Tetrahydrofolate. 10-Formyltetrahydrofolate + 5'-Phosphoribosylglycinamide <=> Tetrahydrofolate + 5'-Phosphoribosyl-N-formylglycinamide (R04325, EC 2.1.2.2). Catalysed by phosphoribosylglycinamide formyltransferase 1: PMT9312_0909.
  10-Formyltetrahydrofolate <=> Tetrahydrofolate. 10-Formyltetrahydrofolate + 1-(5'-Phosphoribosyl)-5-amino-4-imidazolecarboxamide <=> Tetrahydrofolate + 1-(5'-Phosphoribosyl)-5-formamido-4-imidazolecarboxamide (R04560, EC 2.1.2.3). Catalysed by phosphoribosylaminoimidazolecarboxamide formyltransferase / IMP cyclohydrolase: PMT9312_0268.

[Other genes on the map]
  PMT9312_1760: glycine dehydrogenase (decarboxylating) beta subunit / glycine dehydrogenase (decarboxylating) alpha subunit [K00281; EC 1.4.4.2]
  PMT9312_1394: dihydrolipoamide dehydrogenase [K00382; EC 1.8.1.4]
  PMT9312_1761: glycine cleavage system H protein [K02437]

[Modules complete in this genome]
  Glycine cleavage system (M00621)
